One subsystem of NL_bin_38_pep (JianfengLiu1/Biohydrogen_GEMs_iMeta), a genome-scale metabolic model of an organism or community that the file does not name: 4 reactions and 5 genes.
The model file names no subsystems; reactions are grouped by the subsystem or pathway that their identifiers have in BiGG, VMH, KEGG or MetaCyc, so a group may be only a fragment of its pathway.

reaction | equation | compartment | EC | gene rule | PMID
Beta-glucosidase | Cellobiose + H2O <=> 2 D-Glucose | cytosol | 3.2.1.21, 3.2.1.74 | NL_bin_38_GM001525 or NL_bin_38_GM001540 | -
Alpha glucosidase | H2O + Maltose => 2 D-Glucose | cytosol | 3.2.1.20 | NL_bin_38_GM001577 | -
Maltose phosphorylase | Maltose + Phosphate => Beta D Glucose 1 phosphate + D-Glucose | cytosol | 2.4.1.8 | NL_bin_38_GM001154 | -
PGMT_2 | Beta D Glucose 1 phosphate => D-Glucose 6-phosphate | cytosol | - | NL_bin_38_GM000224 | -

Subsystem: Starch and sucrose metabolism